Biosynthesis of ansamycins in Chlamydia trachomatis (strain L2c)
Subsystem of Path2Models BMID000000141482, a genome-scale metabolic model of Chlamydia trachomatis (strain L2c). It holds 1 reaction and 1 gene.
The model assigns no subsystems; reactions are grouped by the KEGG pathway of their KEGG reaction, so a group may be only a fragment of its pathway. Arrows are two-way because the pipeline did not curate directions.

reaction | equation | compartment | EC | gene rule | PMID
sedoheptulose-7-phosphate:D-glyceraldehyde-3-phosphate glycolaldehydetransferase | sedoheptulose 7-phosphate(2-) + 1-deoxy-1-imino-D-erythrose 4-phosphate <=> 3-amino-3-deoxy-D-fructose 6-phosphate + D-ribose 5-phosphate | intracellular | 2.2.1.-, 2.2.1.1 | CTL2C_182 | -